Amino sugar and nucleotide sugar metabolism in Saccharomyces cerevisiae S288C
Subsystem of Model Exported from COBRA Toolbox (hongzhonglu/yeast_GEM_multi_omics_analysis), a genome-scale metabolic model of Saccharomyces cerevisiae S288C. It holds 8 reactions and 9 genes.

reaction | equation | compartment | EC | gene rule | PMID
phosphoglucosamine mutase | alpha-D-glucosamine 1-phosphate <=> alpha-D-glucosamine 6-phosphate | cytoplasm | - | PCM1 | -
glucosamine-6-phosphate deaminase | alpha-D-glucosamine 6-phosphate + H2O => ammonium + D-fructose 6-phosphate | cytoplasm | - | - | -
N-acetylglucosamine-6-phosphate synthase | acetyl-CoA + alpha-D-glucosamine 6-phosphate => CoA + H+ + N-acetyl-D-glucosamine 6-phosphate | cytoplasm | - | GNA1 | -
phosphoacetylglucosamine mutase | N-acetyl-D-glucosamine 6-phosphate <=> N-acetyl-alpha-D-glucosamine 1-phosphate | cytoplasm | - | PCM1 | -
UDP-N-acetylglucosamine diphosphorylase | H+ + N-acetyl-alpha-D-glucosamine 1-phosphate + UTP <=> diphosphate + UDP-N-acetyl-alpha-D-glucosamine | cytoplasm | - | QRI1 | -
chitin synthase | UDP-N-acetyl-alpha-D-glucosamine => chitin + H+ + UDP | cytoplasm | - | CHS3 or CHS2 or CHS1 | -
NADH:ferricytochrome-b5 oxidoreductase | NADH + 2 Ferricytochrome b5 <=> H+ + NAD + 2 Ferrocytochrome b5 | cytoplasm | - | CBR1 or PGA3 | -
NADH-cytochrome b5 reductase 1 (EC 1.6.2.2) (Microsomal cytochrome b reductase) (P35) | NADH + 2 Ferricytochrome b5 <=> H+ + NAD + 2 Ferrocytochrome b5 | cytoplasm | - | CBR1 or MCR1 or PGA3 | -

Genes: CHS3, CHS2, CHS1, GNA1, PCM1, QRI1, CBR1, PGA3, MCR1